One subsystem of Path2Models BMID000000142046, a genome-scale metabolic model of Desulfosporosinus orientis (strain ATCC 19365 / DSM 765 / NCIMB 8382 / VKM B-1628): 1 reaction and 4 genes.
The model assigns no subsystems; reactions are grouped by the KEGG pathway of their KEGG reaction, so a group may be only a fragment of its pathway. Arrows are two-way because the pipeline did not curate directions.

- H2O + dTDP-4-dehydro-6-deoxy-alpha-D-glucose <-> dTDP-alpha-D-glucose in the intracellular. dTDPglucose 4,6-hydro-lyase (EC 4.2.1.46), encoded by Desor_5123 or Desor_5128 or MetaCyc_GHQZ_5114_MONOMER or MetaCyc_GHQZ_5119_MONOMER. KEGG R06513.

Subsystem: Biosynthesis of vancomycin group antibiotics